AGORA2 Ruminococcaceae nov ERR1022483: Heme synthesis
Organism: Ruminococcaceae nov ERR1022483
4 reactions and 4 genes.

reaction | equation | compartment | EC | gene rule | PMID
CPPPGO: Coproporphyrinogen Oxidase (O2 Required) | Coproporphyrinogen III + 2 H+ + O2 => 2 CO2 + 2 H2O + Protoporphyrinogen IX | cytosol | 1.3.3.3 | ERR1022483.contigs.RAST.CDS.933 | -
G1SAT: glutamate-1-semialdehyde aminotransferase | L-Glutamate 1-semialdehyde <=> 5-Amino-4-oxopentanoate | cytosol | 5.4.3.8 | ERR1022483.contigs.RAST.CDS.249 | -
PPBNGS: Porphobilinogen Synthase | 2 5-Amino-4-oxopentanoate => 2 H2O + H+ + Porphobilinogen | cytosol | 4.2.1.24 | ERR1022483.contigs.RAST.CDS.248 | -
HMBS: Hydroxymethylbilane Synthase | H2O + 4 Porphobilinogen => Hydroxymethylbilane + 4 Ammonium | cytosol | 2.5.1.61, 4.3.1.8 | ERR1022483.contigs.RAST.CDS.246 | -